159 (SBRG/bigg_models): Methylglyoxal Metabolism
Organism: an organism or community that the file does not name
9 reactions and 8 genes.

reaction | equation | compartment | EC | gene rule | PMID
AACTOOR: Aminoacetone:oxygen oxidoreductase(deaminating)(flavin-containing) | Aminoacetone + H2O + O2 → Methylglyoxal + Hydrogen peroxide + Ammonium | cytosol | 1.4.3.21, 1.4.3.4, 1.4.3.6 | - | -
ALR2: Aldose reductase (methylglyoxal) | Methylglyoxal + Nicotinamide adenine dinucleotide phosphate - reduced + H+ → Nicotinamide adenine dinucleotide phosphate + Acetol | cytosol | 1.1.1, 1.1.1.- | SbBS512_E3440 or SbBS512_E0204 or SbBS512_E2029 or SbBS512_E3430 | -
GLYOX3: Glyoxalase III | Methylglyoxal + H2O → H+ + D-Lactate | cytosol | 4.2.1.130 | - | -
LALDO2x: D-Lactaldehyde:NAD+ 1-oxidoreductase | Methylglyoxal + H+ + Nicotinamide adenine dinucleotide - reduced → D-Lactaldehyde + Nicotinamide adenine dinucleotide | cytosol | 1.1.1.78, 1.1.1.79 | SbBS512_E4432 | -
LCARR: Lacaldehyde reductase (R-propane-1,2-diol forming) | D-Lactaldehyde + H+ + Nicotinamide adenine dinucleotide - reduced ⇌ (R)-Propane-1,2-diol + Nicotinamide adenine dinucleotide | cytosol | 1.1.1.77 | - | -
LALDO3: L-Lactaldehyde:NADP+ 1-oxidoreductase | Methylglyoxal + Nicotinamide adenine dinucleotide phosphate - reduced + H+ → L-Lactaldehyde + Nicotinamide adenine dinucleotide phosphate | cytosol | 1.1.1.283, 1.2.1.49 | - | -
LGTHL: Lactoylglutathione lyase | Reduced glutathione + Methylglyoxal → (R)-S-Lactoylglutathione | cytosol | 4.4.1.5 | SbBS512_E1843 | -
GLYOX: Hydroxyacylglutathione hydrolase | (R)-S-Lactoylglutathione + H2O → H+ + Reduced glutathione + D-Lactate | cytosol | 3.1.2.6 | SbBS512_E0208 | -
MGSA: Methylglyoxal synthase | Dihydroxyacetone phosphate → Phosphate + Methylglyoxal | cytosol | 4.2.3.3 | SbBS512_E2352 | -

Genes: SbBS512_E3440, SbBS512_E0204, SbBS512_E2029, SbBS512_E3430, SbBS512_E0208, SbBS512_E4432, SbBS512_E1843, SbBS512_E2352